Nucleotide interconversion in Acinetobacter baumannii NIPH 201
Subsystem of AGORA2 Acinetobacter baumannii NIPH 201, a genome-scale metabolic model of Acinetobacter baumannii NIPH 201, version 2.01. It holds 56 reactions and 33 genes.

1. Adenylate Kinase (ADK1), EC 2.7.4.3
   AMP + ATP <-> 2 ADP  (cytosol)
   Genes: 1217630.3.2680_17.peg
   Rhea 12976; KEGG R00127; MetaNetX MNXR95450

2. adenylate kinase (Inorganic triphosphate) (ADK2), EC 2.7.4.3
   AMP + triphosphate(5-) <-> ADP + Diphosphate  (cytosol)
   Genes: F922_RS17685
   MetaNetX MNXR480

3. Adentylate Kinase (GTP) (ADK3), EC 2.7.4.10, 2.7.4.4
   AMP + GTP <-> ADP + GDP  (cytosol)
   Genes: 1217630.3.2680_17.peg
   MetaNetX MNXR95452

4. Adenylate Cyclase (ADNCYC), EC 4.6.1.1
   ATP -> 3,5-cyclic AMP(1-) + Diphosphate  (cytosol)
   Genes: (F922_RS14195 or F922_RS09330) or (F922_RS14195 or F922_RS09330)
   Rhea 15392; KEGG R00089; MetaNetX MNXR95444

5. ADPribose Diphosphatase (ADPRDP), EC 3.6.1.13
   ADPribose + H2O -> AMP + 2 H+ + alpha-D-Ribose 5-phosphate  (cytosol)
   Genes: F922_RS21640
   MetaNetX MNXR95480

6. Adenylosuccinate Synthase (ADSS), EC 6.3.4.4
   L-aspartate + GTP + IMP -> N6-(1,2-Dicarboxyethyl)-AMP + GDP + 2 H+ + phosphate  (cytosol)
   Genes: 1217630.3.2497.peg
   Rhea 15756; KEGG R01135; MetaNetX MNXR95495

7. Ap4A hydrolase (AP4AH), EC 3.6.1.41
   P(1),P(4)-bis(5-adenosyl) tetraphosphate(4-) + H2O -> 2 ADP + 2 H+  (cytosol)
   Genes: F922_RS07065
   MetaNetX MNXR734

8. 3, 5-Bisphosphate Nucleotidase (BPNT), EC 3.1.3.7, 3.1.3.97
   H2O + adenosine 3,5-bismonophosphate(4-) -> AMP + phosphate  (cytosol)
   Genes: F922_RS14245
   Rhea 10043; KEGG R00188; MetaNetX MNXR96321

9. Cytidylate Kinase (CMP) (CYTK1), EC 2.7.4.14, 2.7.4.25
   ATP + CMP <-> ADP + CDP  (cytosol)
   Genes: F922_RS14360
   Rhea 11603; KEGG R00512; MetaNetX MNXR97047

10. adenylate kinase (CTP) (ADK5)
   AMP + CTP <-> ADP + CDP  (cytosol)
   Genes: 1217630.3.2680_17.peg

11. Nucleoside-Diphosphate Kinase (ATP:CDP) (NDPK3), EC 2.7.4.6
   ATP + CDP <-> ADP + CTP  (cytosol)
   Genes: F922_RS20315
   Rhea 25240; KEGG R00570; MetaNetX MNXR101936

12. dCTP deaminase (DCTPD2), EC 3.5.4.13
   CTP + H2O + H+ -> Ammonium + UTP  (cytosol)
   Genes: F922_RS18895
   MetaNetX MNXR82167

13. CTP Synthase (NH3) (CTPS1), EC 6.3.4.2
   ATP + Ammonium + UTP -> ADP + CTP + 2 H+ + phosphate  (cytosol)
   Genes: F922_RS12560
   Rhea 16600; KEGG R00571; MetaNetX MNXR96944

14. Nucleoside-Diphosphate Kinase (ATP:UDP) (NDPK2), EC 2.7.4.6
   ATP + UDP <-> ADP + UTP  (cytosol)
   Genes: 1217630.3.3208_16.peg
   Rhea 25101; KEGG R00156; MetaNetX MNXR101935

15. Uridine triphosphate:AMP phosphotransferase (UTPATPT), EC 2.7.4.10
   AMP + UTP <-> ADP + UDP  (cytosol)
   Genes: 1217630.3.2680_17.peg
   MetaNetX MNXR73615

16. Ribonucleoside-Diphosphate Reductase (CDP) (RNDR3), EC 1.17.4.1
   CDP + Reduced thioredoxin -> dCDP + H2O + Oxidized thioredoxin  (cytosol)
   Genes: (F922_RS23245 or F922_RS19100) or (F922_RS23250 or F922_RS19090)
   KEGG R02024; MetaNetX MNXR104064

17. adenylate kinase (dCTP) (ADK8)
   AMP + dCTP <-> ADP + dCDP  (cytosol)
   Genes: 1217630.3.2680_17.peg

18. Cytidylate Kinase (dCMP) (CYTK2), EC 2.7.4.13, 2.7.4.14, 2.7.4.25
   ATP + dCMP <-> ADP + dCDP  (cytosol)
   Genes: F922_RS14360
   Rhea 25097; KEGG R01665; MetaNetX MNXR97053

19. Nucleoside-Diphosphate Kinase (ATP:dCDP) (NDPK7), EC 2.7.4.6
   ATP + dCDP <-> ADP + dCTP  (cytosol)
   Genes: F922_RS20315
   Rhea 27681; KEGG R02326; MetaNetX MNXR101939

20. dCTP deaminase (DCTPD), EC 3.5.4.13
   dCTP + H2O + H+ -> dUTP + Ammonium  (cytosol)
   Genes: F922_RS18895
   Rhea 22683; KEGG R02325; MetaNetX MNXR97201

21. adenylate kinase (dUTP) (ADK11)
   AMP + dUTP <-> ADP + dUDP  (cytosol)
   Genes: 1217630.3.2680_17.peg

22. Nucleoside-Diphosphate Kinase (ATP:dUDP) (NDPK6), EC 2.7.4.6
   ATP + dUDP <-> ADP + dUTP  (cytosol)
   Genes: F922_RS20315
   Rhea 28585; KEGG R02331; MetaNetX MNXR101938

23. Deoxyguanylate Kinase (dGMP:ATP) (DGK1), EC 2.7.4.12, 2.7.4.13, 2.7.4.8
   ATP + dGMP <-> ADP + dGDP  (cytosol)
   Genes: F922_RS23385 or F922_RS06170
   Rhea 12700; KEGG R02090; MetaNetX MNXR97320

24. adenylate kinase (dGTP) (ADK9)
   AMP + dGTP <-> ADP + dGDP  (cytosol)
   Genes: 1217630.3.2680_17.peg

25. Nucleoside-Diphosphate Kinase (ATP:dGDP) (NDPK5), EC 2.7.4.6
   ATP + dGDP <-> ADP + dGTP  (cytosol)
   Genes: F922_RS20315
   Rhea 27693; KEGG R01857; MetaNetX MNXR96118

26. Deoxyuridine Phosphorylase (DURIPP), EC 2.4.2.1, 2.4.2.2, 2.4.2.3, 2.4.2.4
   Deoxyuridine + phosphate <-> 2-Deoxy-D-ribose 1-phosphate + uracil  (cytosol)
   Genes: F922_RS04890
   Rhea 22827; KEGG R02484; MetaNetX MNXR97818

27. hypoxanthine dehydrogenase (HXAND), EC 1.17.1.4
   H2O + Hypoxanthine + NAD+ -> H+ + NADH + Xanthine  (cytosol)
   Genes: F922_RS09845 or F922_RS09840 or F922_RS09840
   Rhea 24673; KEGG R01768; MetaNetX MNXR100747

28. Purine-Nucleoside Phosphorylase (Xanthosine) (PUNP7), EC 2.4.2.-, 2.4.2.1
   phosphate + xanthosine <-> alpha-D-Ribose 1-phosphate + Xanthine  (cytosol)
   Genes: F922_RS04890
   Rhea 27641; KEGG R02297; MetaNetX MNXR103349

29. Purine-Nucleoside Phosphorylase (Adenosine) (PUNP1), EC 2.4.2.1
   Adenosine + phosphate <-> Adenine + alpha-D-Ribose 1-phosphate  (cytosol)
   Genes: F922_RS04890
   Rhea 27645; KEGG R01561; MetaNetX MNXR103343

30. IMP Dehydrogenase (IMPD), EC 1.1.1.205
   H2O + IMP + NAD+ -> H+ + NADH + Xanthosine 5-phosphate  (cytosol)
   Genes: 1217630.3.3570_19.peg
   Rhea 11711; KEGG R01130; MetaNetX MNXR100830

31. GMP Synthase (GMPS2), EC 6.3.5.2
   ATP + L-glutamine + H2O + Xanthosine 5-phosphate -> AMP + L-glutamate + GMP + 2 H+ + Diphosphate  (cytosol)
   Genes: 1217630.3.171_17.peg
   Rhea 11683; KEGG R01231; MetaNetX MNXR100384

32. Guanylate Kinase (GMP:ATP) (GK1), EC 2.7.4.8
   ATP + GMP <-> ADP + GDP  (cytosol)
   Genes: F922_RS06170 or F922_RS23385
   Rhea 20783; KEGG R00332; MetaNetX MNXR100144

33. guanylate kinase (GMPdATP) (GK2), EC 2.7.4.8
   dATP + GMP <-> dADP + GDP  (cytosol)
   Genes: F922_RS23385 or F922_RS06170
   MetaNetX MNXR69139

34. adenylate kinase (dATP) (ADK7)
   AMP + dATP <-> ADP + dADP  (cytosol)
   Genes: 1217630.3.2680_17.peg

35. Nucleoside-Diphosphate Kinase (ATP:dADP) (NDPK8), EC 2.7.4.6
   ATP + dADP <-> ADP + dATP  (cytosol)
   Genes: F922_RS20315
   Rhea 27677; KEGG R01137; MetaNetX MNXR101940

36. ATP:AMP Phosphotransferase Ec:2.7.4.11 (r0345)
   ATP + dAMP(2-) <-> ADP + dADP  (cytosol)
   Genes: F922_RS17685
   MetaNetX MNXR68634

37. 5-Nucleotidase (GMP) (NTD9), EC 3.1.3.5
   GMP + H2O -> Guanosine + phosphate  (cytosol)
   Genes: F922_RS13485
   Rhea 27717; KEGG R01227; MetaNetX MNXR100381

38. 5-Nucleotidase (XMP) (NTD10), EC 3.1.3.5
   H2O + Xanthosine 5-phosphate -> phosphate + xanthosine  (cytosol)
   Genes: F922_RS13485
   Rhea 28533; KEGG R02719; MetaNetX MNXR102029

39. Nucleoside-Diphosphate Kinase (ATP:GDP) (NDPK1), EC 2.7.4.6
   ATP + GDP <-> ADP + GTP  (cytosol)
   Genes: F922_RS20315
   Rhea 27689; KEGG R00330; MetaNetX MNXR96119

40. 5-Nucleotidase (dAMP) (NTD6), EC 3.1.3.5, 3.1.3.89
   dAMP(2-) + H2O -> 2-deoxyadenosine + phosphate  (cytosol)
   Genes: F922_RS13485
   Rhea 29374; KEGG R02088; MetaNetX MNXR102036

41. Deoxyadenosine Deaminase (DADA), EC 3.5.4.4
   2-deoxyadenosine + H2O + H+ -> Deoxyinosine + Ammonium  (cytosol)
   Genes: F922_RS17050 or F922_RS19200
   Rhea 28193; KEGG R02556; MetaNetX MNXR97076

42. 5-Nucleotidase (AMP) (NTD7), EC 3.1.3.5
   AMP + H2O -> Adenosine + phosphate  (cytosol)
   Genes: F922_RS13485
   Rhea 29378; KEGG R00183; MetaNetX MNXR102037

43. 5-Nucleotidase (dGMP) (NTD8), EC 3.1.3.5, 3.1.3.89
   dGMP + H2O -> Deoxyguanosine + phosphate  (cytosol)
   Genes: F922_RS13485
   Rhea 29382; KEGG R01968; MetaNetX MNXR102038

44. guanosine-3,5-bis(diphosphate) 3-diphosphatase (PPGPPDP), EC 3.1.7.2
   H2O + Guanosine 3,5-bis(diphosphate) -> GDP + Diphosphate  (cytosol)
   Genes: F922_RS06160 or F922_RS19830
   MetaNetX MNXR69771

45. Ribonucleoside-Diphosphate Reductase (ADP) (RNDR1), EC 1.17.4.1
   ADP + Reduced thioredoxin -> dADP + H2O + Oxidized thioredoxin  (cytosol)
   Genes: (F922_RS19100 or F922_RS23245) or (F922_RS23250 or F922_RS19090)
   KEGG R02017; MetaNetX MNXR104060

46. Ribonucleoside-Diphosphate Reductase (GDP) (RNDR2), EC 1.17.4.1
   GDP + Reduced thioredoxin -> dGDP + H2O + Oxidized thioredoxin  (cytosol)
   Genes: (F922_RS19100 or F922_RS23245) or (F922_RS23250 or F922_RS19090)
   KEGG R02019; MetaNetX MNXR104062

47. Ribonucleoside-Diphosphate Reductase (UDP) (RNDR4), EC 1.17.4.1
   Reduced thioredoxin + UDP -> dUDP + H2O + Oxidized thioredoxin  (cytosol)
   Genes: (F922_RS19100 or F922_RS23245) or (F922_RS19090 or F922_RS23250)
   KEGG R02018; MetaNetX MNXR104066

48. Sulfate Adenylyltransferase (SADT), EC 2.7.7.4
   ATP + H+ + sulfate -> 5-adenylyl sulfate(2-) + Diphosphate  (cytosol)
   Genes: 1217630.3.2702_9.peg or 1217630.3.2703_10.peg
   KEGG R00529; MetaNetX MNXR104240

49. Adenylyl-Sulfate Kinase (ADSK), EC 2.7.1.25
   5-adenylyl sulfate(2-) + ATP -> ADP + H+ + Phosphoadenosine phosphosulfate  (cytosol)
   Genes: 1217630.3.2702_9.peg
   Rhea 24155; KEGG R00509; MetaNetX MNXR95159

50. Thymidylate Synthase (TMDS), EC 2.1.1.45
   dUMP + 5,10-Methylenetetrahydrofolate -> 7,8-Dihydrofolate + dTMP  (cytosol)
   Genes: 1217630.3.3248_20.peg
   KEGG R02101; MetaNetX MNXR104889

51. DTMP Kinase (DTMPK), EC 2.7.4.12, 2.7.4.13, 2.7.4.9
   ATP + dTMP -> ADP + dTDP  (cytosol)
   Genes: F922_RS09025
   Rhea 13520; KEGG R02094; MetaNetX MNXR97804

52. adenylate kinase (dTTP) (ADK10)
   AMP + dTTP <-> ADP + dTDP  (cytosol)
   Genes: 1217630.3.2680_17.peg

53. Nucleoside-Diphosphate Kinase (ATP:dTDP) (NDPK4), EC 2.7.4.6
   ATP + dTDP <-> ADP + dTTP  (cytosol)
   Genes: F922_RS20315
   Rhea 27685; KEGG R02093; MetaNetX MNXR101937

54. UMP Kinase (UMPK), EC 2.7.4.14, 2.7.4.22, 2.7.4.4
   ATP + UMP <-> ADP + UDP  (cytosol)
   KEGG R00158; MetaNetX MNXR105118

55. ITPcytidine 5-phosphotransferase (CYTDK3), EC 2.7.4.14
   Cytidine + ITP(3-) -> CMP + H+ + IDP(3-)  (cytosol)
   Genes: F922_RS14360
   MetaNetX MNXR73711

56. Nucleoside-Diphosphate Kinase (ATP:IDP) (NDPK9), EC 2.7.4.6
   ATP + IDP(3-) <-> ADP + ITP(3-)  (cytosol)
   Genes: F922_RS20315
   Rhea 30350; KEGG R00722; MetaNetX MNXR101941